ecModel_batch (SysBioChalmers/EnzymeConstrained_humanModels): Bile acid recycling
Organism: Homo sapiens
8 reactions and 5 genes.

reaction | equation | compartment | EC | gene rule | PMID
HMR_1853 | 2 ATP [cytosol] + chenodiol [cytosol] + 2 H2O [cytosol] → 2 ADP [cytosol] + chenodiol [extracellular] + 2 Pi [cytosol] | several | - | ABCC1 | -
HMR_1868 | ATP [cytosol] + glycocholate [cytosol] + H2O [cytosol] → ADP [cytosol] + glycocholate [extracellular] + Pi [cytosol] | several | - | ABCC3 or ABCC4 or SLC51A | -
HMR_1870 | ATP [cytosol] + H2O [cytosol] + taurocholate [cytosol] → ADP [cytosol] + Pi [cytosol] + taurocholate [extracellular] | several | - | ABCC3 or ABCC4 or SLC51A | -
HMR_1872 | ATP [cytosol] + H2O [cytosol] + taurochenodeoxycholate [cytosol] → ADP [cytosol] + Pi [cytosol] + taurochenodeoxycholate [extracellular] | several | - | ABCC1 or ABCC3 or ABCC4 or SLC51A | -
HMR_1874 | ATP [cytosol] + glycochenodeoxycholate [cytosol] + H2O [cytosol] → ADP [cytosol] + glycochenodeoxycholate [extracellular] + Pi [cytosol] | several | - | ABCC3 or ABCC4 or SLC51A | -
HMR_1896 | ATP [cytosol] + bilirubin-bisglucuronoside [cytosol] + H2O [cytosol] → ADP [cytosol] + bilirubin-bisglucuronoside [extracellular] + Pi [cytosol] | several | - | ABCC1 | -
(No1) | AMP [endoplasmic reticulum] + choloyl-CoA [endoplasmic reticulum] + PPi [endoplasmic reticulum] + 0.00023148 prot_O14975 [extracellular] → ATP [endoplasmic reticulum] + cholate [endoplasmic reticulum] + CoA [endoplasmic reticulum] | several | - | SLC27A2 | -
(reversible) (No1) | ATP [endoplasmic reticulum] + cholate [endoplasmic reticulum] + CoA [endoplasmic reticulum] + 0.0095785 prot_O14975 [extracellular] → AMP [endoplasmic reticulum] + choloyl-CoA [endoplasmic reticulum] + PPi [endoplasmic reticulum] | several | - | SLC27A2 | -

Genes: ABCC1, ABCC3, ABCC4, SLC51A, SLC27A2